AGORA2 Bacillus atrophaeus ATCC 49822 2: Cholesterol metabolism
Organism: Bacillus atrophaeus ATCC 49822 2
5 reactions and 10 genes.

reaction | equation | compartment | EC | gene rule | PMID
DMATT: Dimethylallyltranstransferase | Dimethylallyl diphosphate + Isopentenyl diphosphate => Geranyl diphosphate + Diphosphate | cytosol | 2.5.1.1 | unknown genes and BATR8222_RS04580 | -
GRTT: Geranyltranstransferase | Geranyl diphosphate + Isopentenyl diphosphate => Farnesyl diphosphate + Diphosphate | cytosol | 2.5.1.10 | (BATR8222_RS04580 and unknown genes or BATR8222_RS04580 | -
FRTT: Farnesyltranstransferase | Farnesyl diphosphate + Isopentenyl diphosphate => 2-trans,6-trans,10-trans-geranylgeranyl diphosphate(3-) + Diphosphate | cytosol | 2.5.1.29 | (BATR8222_RS05750 or WP_004429757.1) or BATR8222_RS05740 or (WP_003327661.1 or BATR8222_RS09085) | -
FT: Farnesyltranstransferase (Trans, Trans, Cis-Geranylgeranyl Diphosphate-Generating) | Farnesyl diphosphate + Isopentenyl diphosphate => Diphosphate + trans,trans,cis-Geranylgeranyl diphosphate | cytosol | 2.5.1.- | BATR8222_RS01070 | -
SQLE: Squalene epoxidase (nad[c]) | H+ + NADH + O2 + squalene => (S)-2,3-epoxysqualene + H2O + NAD+ | cytosol | - | WP_004429530.1 or WP_003325798.1 or WP_003325790.1 | -

Genes: BATR8222_RS04580, BATR8222_RS05750, WP_004429757.1, BATR8222_RS05740, WP_003327661.1, BATR8222_RS09085, BATR8222_RS01070, WP_004429530.1, WP_003325798.1, WP_003325790.1